Taurine and hypotaurine metabolism in Sphingobium japonicum (strain NBRC 101211 / UT26S)
Subsystem of Path2Models BMID000000140570, a genome-scale metabolic model of Sphingobium japonicum (strain NBRC 101211 / UT26S). It holds 6 reactions and 11 genes.
The model assigns no subsystems; reactions are grouped by the KEGG pathway of their KEGG reaction, so a group may be only a fragment of its pathway. Arrows are two-way because the pipeline did not curate directions.

reaction | equation | compartment | EC | gene rule | PMID
L-Alanine:NAD+ oxidoreductase (deaminating) | H2O + L-alanine zwitterion + NAD(+) ⇌ H(+) + NADH(2-) + NH4(+) + pyruvate | intracellular | 1.4.1.1 | SJA_C1_31490 or MetaCyc_GHEL_3202_MONOMER | -
L-glutamate:NAD+ oxidoreductase (deaminating) | H2O + NAD(+) + L-glutamate ⇌ H(+) + NADH(2-) + NH4(+) + 2-oxoglutarate | intracellular | 1.4.1.2, 1.4.1.3, 1.4.1.4 | SJA_C1_09190 or SJA_C1_02400 or SJA_C1_02420 or SJA_C1_08150 or MetaCyc_GHEL_933_MONOMER | -
(5-L-glutamyl)-peptide:taurine 5-glutamyltransferase | taurine + (5-L-Glutamyl)-peptide ⇌ a peptide + 5-Glutamyl-taurine | intracellular | 2.3.2.2 | SJA_C1_34040 or SJA_C2_01780 or SJA_C2_01800 | -
ATP:acetate phosphotransferase | acetyl phosphate(2-) + ADP ⇌ acetate + ATP | intracellular | 2.7.2.1, 2.7.2.15 | - | -
acetyl-CoA:phosphate acetyltransferase | CoA + acetyl phosphate(2-) ⇌ acetyl-CoA(4-) + phosphate | intracellular | 2.3.1.8 | - | -
L-Cysteine:oxygen oxidoreductase | H(+) + 3-sulfino-L-alanine ⇌ dioxygen + L-cysteine zwitterion | intracellular | 1.13.11.20 | MetaCyc_GHEL_4027_MONOMER | -